AGORA2 Streptococcus pneumoniae GA13856: Glutathione metabolism
Organism: Streptococcus pneumoniae GA13856
5 reactions and 3 genes.

1. Alanyl Aminopeptidase (Cys-Gly), EC 3.4.11.1, 3.4.11.2, 3.4.11.23, 3.4.13.-, 3.4.13.18
   L-cysteinylglycine + H2O -> L-cysteine + Glycine  (cytosol)
   Genes: SPAR34_RS07975 or SPAR34_RS03995
   Rhea 28786; KEGG R00899; MetaNetX MNXR95828

2. Gamma-Glutamylcysteine Synthetase, EC 6.3.2.2
   ATP + L-cysteine + L-glutamate -> ADP + gamma-L-Glutamyl-L-cysteine + H+ + phosphate  (cytosol)
   Rhea 13288; KEGG R00894; MetaNetX MNXR100074

3. Glutathione Synthetase, EC 6.3.2.3
   ATP + gamma-L-Glutamyl-L-cysteine + Glycine -> ADP + Reduced glutathione + H+ + phosphate  (cytosol)
   Rhea 13560; KEGG R00497; MetaNetX MNXR100450

4. glutathione disulfide reductase, EC 1.8.1.7
   2 Reduced glutathione + NADP+ <-> Oxidized glutathione + H+ + NADPH  (cytosol)
   Genes: SPAR34_RS06540
   MetaNetX MNXR2826

5. Gamma-glutamyltransferase, EC 2.3.2.2
   L-cysteinylglycine + L-glutamate -> Reduced glutathione + H2O  (cytosol)
   MetaNetX MNXR31648